One subsystem of UTI89 (AuReMe/MeneVal), a genome-scale metabolic model of an organism or community that the file does not name: 6 reactions and 5 genes.

1. adenosine deaminase
   adenosine + H+ + H2O -> inosine + ammonium  (cytosol)
   Genes: UTI89_C1811

2. purine nucleoside phosphorylase
   inosine + phosphate <-> hypoxanthine + α-D-ribose-1-phosphate  (cytosol)
   Genes: UTI89_C5155

3. purine nucleoside phosphorylase
   adenosine + phosphate <-> adenine + α-D-ribose-1-phosphate  (cytosol)
   Genes: UTI89_C5155

4. phosphopentomutase
   α-D-ribose-1-phosphate <-> D-ribose 5-phosphate  (cytosol)
   Genes: (UTI89_C3878) or (UTI89_C5154)

5. purine nucleoside phosphorylase
   phosphate + guanosine <-> guanine + α-D-ribose-1-phosphate  (cytosol)
   Genes: UTI89_C5155

6. xanthosine phosphorylase
   xanthosine + phosphate -> xanthine + α-D-ribose-1-phosphate  (cytosol)
   Genes: (UTI89_C2739) or (UTI89_C5155)

Subsystem: purine ribonucleosides degradation